A KEGG organism pathway
Organism: Mycetomoellerius zeteki (Eukaryotes > Animals > Insects > Hymenoptera)
Projected from a reference pathway through KEGG orthologs, so not all of it need apply to this organism.
Only part of this genome's gene assignments is listed here.

## Reaction sequence 1 (genes listed for only part of it)
Step 1: Palmitoyl-CoA => trans-Hexadec-2-enoyl-CoA. Palmitoyl-CoA + FAD <=> trans-Hexadec-2-enoyl-CoA + FADH2 (R01279, EC 1.3.8.7, 1.3.8.9). Catalysed by acyl-CoA dehydrogenase: Mcad (108728738); very long chain acyl-CoA dehydrogenase: Acadvl (108729273).
Step 2: trans-Hexadec-2-enoyl-CoA <=> (S)-3-Hydroxyhexadecanoyl-CoA. (S)-3-Hydroxyhexadecanoyl-CoA <=> trans-Hexadec-2-enoyl-CoA + H2O (R04738, EC 4.2.1.17). Catalysed by enoyl-CoA hydratase: Echs1 (108727069); enoyl-CoA hydratase / long-chain 3-hydroxyacyl-CoA dehydrogenase: Mtpalpha (108728243).
Step 3: (S)-3-Hydroxyhexadecanoyl-CoA <=> 3-Oxopalmitoyl-CoA. (S)-3-Hydroxyhexadecanoyl-CoA + NAD+ <=> 3-Oxopalmitoyl-CoA + NADH + H+ (R04737, EC 1.1.1.211). Catalysed by enoyl-CoA hydratase / long-chain 3-hydroxyacyl-CoA dehydrogenase: Mtpalpha.
Step 4: 3-Oxopalmitoyl-CoA <=> Tetradecanoyl-CoA + Acetyl-CoA. Tetradecanoyl-CoA + Acetyl-CoA <=> CoA + 3-Oxopalmitoyl-CoA (R03991, EC 2.3.1.16). Catalysed by acetyl-CoA acyltransferase 2: yip2 (108730363); acetyl-CoA acyltransferase: Mtpbeta (108727406).
Step 5: Tetradecanoyl-CoA => trans-Tetradec-2-enoyl-CoA. Tetradecanoyl-CoA + FAD <=> trans-Tetradec-2-enoyl-CoA + FADH2 (R03990, EC 1.3.8.7, 1.3.8.9). Catalysed by acyl-CoA dehydrogenase: Mcad; very long chain acyl-CoA dehydrogenase: Acadvl.
Step 6: trans-Tetradec-2-enoyl-CoA <=> (S)-3-Hydroxytetradecanoyl-CoA. (S)-3-Hydroxytetradecanoyl-CoA <=> trans-Tetradec-2-enoyl-CoA + H2O (R04740, EC 4.2.1.17). Catalysed by enoyl-CoA hydratase: Echs1; enoyl-CoA hydratase / long-chain 3-hydroxyacyl-CoA dehydrogenase: Mtpalpha.
Step 7: (S)-3-Hydroxytetradecanoyl-CoA <=> 3-Oxotetradecanoyl-CoA. (S)-3-Hydroxytetradecanoyl-CoA + NAD+ <=> 3-Oxotetradecanoyl-CoA + NADH (R04739, EC 1.1.1.211). Catalysed by enoyl-CoA hydratase / long-chain 3-hydroxyacyl-CoA dehydrogenase: Mtpalpha.
Step 8: 3-Oxotetradecanoyl-CoA <=> Lauroyl-CoA + Acetyl-CoA. Lauroyl-CoA + Acetyl-CoA <=> CoA + 3-Oxotetradecanoyl-CoA (R03858, EC 2.3.1.16). Catalysed by acetyl-CoA acyltransferase 2: yip2; acetyl-CoA acyltransferase: Mtpbeta.
Step 9: Lauroyl-CoA => 2-trans-Dodecenoyl-CoA. Lauroyl-CoA + FAD <=> 2-trans-Dodecenoyl-CoA + FADH2 (R03857, EC 1.3.8.7). Catalysed by acyl-CoA dehydrogenase: Mcad.
Step 10: 2-trans-Dodecenoyl-CoA <=> (S)-3-Hydroxydodecanoyl-CoA. (S)-3-Hydroxydodecanoyl-CoA <=> 2-trans-Dodecenoyl-CoA + H2O (R04170, EC 4.2.1.17). Catalysed by enoyl-CoA hydratase: Echs1; enoyl-CoA hydratase / long-chain 3-hydroxyacyl-CoA dehydrogenase: Mtpalpha.
Step 11: (S)-3-Hydroxydodecanoyl-CoA <=> 3-Oxododecanoyl-CoA. (S)-3-Hydroxydodecanoyl-CoA + NAD+ <=> 3-Oxododecanoyl-CoA + NADH + H+ (R04741, EC 1.1.1.211). Catalysed by enoyl-CoA hydratase / long-chain 3-hydroxyacyl-CoA dehydrogenase: Mtpalpha.
Step 12: 3-Oxododecanoyl-CoA <=> Decanoyl-CoA + Acetyl-CoA. Decanoyl-CoA + Acetyl-CoA <=> CoA + 3-Oxododecanoyl-CoA (R04742, EC 2.3.1.16). Catalysed by acetyl-CoA acyltransferase 2: yip2; acetyl-CoA acyltransferase: Mtpbeta.
Step 13: Decanoyl-CoA => trans-Dec-2-enoyl-CoA. Decanoyl-CoA + FAD <=> trans-Dec-2-enoyl-CoA + FADH2 (R04754, EC 1.3.8.7). Catalysed by acyl-CoA dehydrogenase: Mcad.
Step 14: trans-Dec-2-enoyl-CoA <=> (S)-Hydroxydecanoyl-CoA. (S)-Hydroxydecanoyl-CoA <=> trans-Dec-2-enoyl-CoA + H2O (R04744, EC 4.2.1.17). Catalysed by enoyl-CoA hydratase: Echs1; enoyl-CoA hydratase / long-chain 3-hydroxyacyl-CoA dehydrogenase: Mtpalpha.
Step 15: (S)-Hydroxydecanoyl-CoA <=> 3-Oxodecanoyl-CoA. (S)-Hydroxydecanoyl-CoA + NAD+ <=> 3-Oxodecanoyl-CoA + NADH + H+ (R04743, EC 1.1.1.211). Catalysed by enoyl-CoA hydratase / long-chain 3-hydroxyacyl-CoA dehydrogenase: Mtpalpha.
Step 16: 3-Oxodecanoyl-CoA <=> Octanoyl-CoA + Acetyl-CoA. Octanoyl-CoA + Acetyl-CoA <=> CoA + 3-Oxodecanoyl-CoA (R03778, EC 2.3.1.16). Catalysed by acetyl-CoA acyltransferase 2: yip2; acetyl-CoA acyltransferase: Mtpbeta.
Step 17: Octanoyl-CoA => trans-Oct-2-enoyl-CoA. Octanoyl-CoA + FAD <=> trans-Oct-2-enoyl-CoA + FADH2 (R03777, EC 1.3.8.7). Catalysed by acyl-CoA dehydrogenase: Mcad.
Step 18: trans-Oct-2-enoyl-CoA <=> (S)-3-Hydroxyoctanoyl-CoA. (S)-3-Hydroxyoctanoyl-CoA <=> trans-Oct-2-enoyl-CoA + H2O (R04746, EC 4.2.1.17). Catalysed by enoyl-CoA hydratase: Echs1; enoyl-CoA hydratase / long-chain 3-hydroxyacyl-CoA dehydrogenase: Mtpalpha.
Step 19: (S)-3-Hydroxyoctanoyl-CoA <=> 3-Oxooctanoyl-CoA. (S)-3-Hydroxyoctanoyl-CoA + NAD+ <=> 3-Oxooctanoyl-CoA + NADH + H+ (R04745, EC 1.1.1.211). Catalysed by enoyl-CoA hydratase / long-chain 3-hydroxyacyl-CoA dehydrogenase: Mtpalpha.
Step 20: 3-Oxooctanoyl-CoA <=> Hexanoyl-CoA + Acetyl-CoA. Hexanoyl-CoA + Acetyl-CoA <=> CoA + 3-Oxooctanoyl-CoA (R04747, EC 2.3.1.16). Catalysed by acetyl-CoA acyltransferase 2: yip2; acetyl-CoA acyltransferase: Mtpbeta.
Step 21: Hexanoyl-CoA => trans-Hex-2-enoyl-CoA. Hexanoyl-CoA + FAD <=> trans-Hex-2-enoyl-CoA + FADH2 (R04751, EC 1.3.8.1, 1.3.8.5, 1.3.8.7). Catalysed by butyryl-CoA dehydrogenase: Arc42 (108721272); acyl-CoA dehydrogenase: Mcad; short-chain 2-methylacyl-CoA dehydrogenase: 108724025.
Step 22: trans-Hex-2-enoyl-CoA <=> (S)-Hydroxyhexanoyl-CoA. (S)-Hydroxyhexanoyl-CoA <=> trans-Hex-2-enoyl-CoA + H2O (R04749, EC 4.2.1.17). Catalysed by enoyl-CoA hydratase: Echs1; enoyl-CoA hydratase / long-chain 3-hydroxyacyl-CoA dehydrogenase: Mtpalpha.
Step 23: (S)-Hydroxyhexanoyl-CoA <=> 3-Oxohexanoyl-CoA. (S)-Hydroxyhexanoyl-CoA + NAD+ <=> 3-Oxohexanoyl-CoA + NADH + H+ (R04748, EC 1.1.1.211). Catalysed by enoyl-CoA hydratase / long-chain 3-hydroxyacyl-CoA dehydrogenase: Mtpalpha.
Step 24: 3-Oxohexanoyl-CoA <=> Butanoyl-CoA + Acetyl-CoA. Acetyl-CoA + Butanoyl-CoA <=> CoA + 3-Oxohexanoyl-CoA (R01177, EC 2.3.1.16, 2.3.1.9). Catalysed by acetyl-CoA C-acetyltransferase: Acat1 (108723240), Acat2 (108728525); acetyl-CoA acyltransferase 2: yip2; acetyl-CoA acyltransferase: Mtpbeta.
Step 25: Butanoyl-CoA <=> Crotonoyl-CoA. Butanoyl-CoA + FAD <=> FADH2 + Crotonoyl-CoA (R01175, EC 1.3.8.1, 1.3.8.7). Catalysed by butyryl-CoA dehydrogenase: Arc42; acyl-CoA dehydrogenase: Mcad; short-chain 2-methylacyl-CoA dehydrogenase: 108724025.
Step 26: Crotonoyl-CoA <=> (S)-3-Hydroxybutanoyl-CoA. (S)-3-Hydroxybutanoyl-CoA <=> Crotonoyl-CoA + H2O (R03026, EC 4.2.1.17). Catalysed by enoyl-CoA hydratase: Echs1; enoyl-CoA hydratase / long-chain 3-hydroxyacyl-CoA dehydrogenase: Mtpalpha.
Step 27: (S)-3-Hydroxybutanoyl-CoA <=> Acetoacetyl-CoA. Reaction R01975.
Step 28: Acetoacetyl-CoA <=> Acetyl-CoA. 2 Acetyl-CoA <=> CoA + Acetoacetyl-CoA (R00238, EC 2.3.1.16, 2.3.1.9). Catalysed by acetyl-CoA C-acetyltransferase: Acat1, Acat2; acetyl-CoA acyltransferase 2: yip2; acetyl-CoA acyltransferase: Mtpbeta.

## Reaction sequence 2
Step 1: Acyl-CoA + Acetyl-CoA => 3-Oxoacyl-CoA. Acyl-CoA + Acetyl-CoA <=> CoA + 3-Oxoacyl-CoA (R00391, EC 2.3.1.16). Catalysed by acetyl-CoA acyltransferase 2: yip2; acetyl-CoA acyltransferase: Mtpbeta.
Step 2: 3-Oxoacyl-CoA => (3S)-3-Hydroxyacyl-CoA. (3S)-3-Hydroxyacyl-CoA + NAD+ <=> 3-Oxoacyl-CoA + NADH + H+ (R01778, EC 1.1.1.211). Catalysed by enoyl-CoA hydratase / long-chain 3-hydroxyacyl-CoA dehydrogenase: Mtpalpha.
Step 3: (3S)-3-Hydroxyacyl-CoA => trans-2,3-Dehydroacyl-CoA. (3S)-3-Hydroxyacyl-CoA <=> trans-2,3-Dehydroacyl-CoA + H2O (R02685, EC 4.2.1.17). Catalysed by enoyl-CoA hydratase: Echs1; enoyl-CoA hydratase / long-chain 3-hydroxyacyl-CoA dehydrogenase: Mtpalpha.
Step 4: trans-2,3-Dehydroacyl-CoA => Acyl-CoA. Acyl-CoA + NADP+ <=> trans-2,3-Dehydroacyl-CoA + NADPH + H+ (R07162, EC 1.3.1.38). Catalysed by mitochondrial enoyl-[acyl-carrier protein] reductase / trans-2-enoyl-CoA reductase: 108722452.
Step 5: From the substrate of step 1: Butanoyl-CoA + Acetyl-CoA <=> 3-Oxohexanoyl-CoA. Reaction R01177 (Acat1, Acat2, yip2, Mtpbeta), as in step 24 of reaction sequence 1.
Step 6: 3-Oxohexanoyl-CoA <=> (S)-Hydroxyhexanoyl-CoA. Reaction R04748 (Mtpalpha), as in step 23 of reaction sequence 1.
Step 7: (S)-Hydroxyhexanoyl-CoA <=> trans-Hex-2-enoyl-CoA. Reaction R04749 (Echs1, Mtpalpha), as in step 22 of reaction sequence 1.
Step 8: trans-Hex-2-enoyl-CoA => Hexanoyl-CoA. trans-Hex-2-enoyl-CoA + NADPH + H+ <=> Hexanoyl-CoA + NADP+ (R06985, EC 1.3.1.38). Catalysed by mitochondrial enoyl-[acyl-carrier protein] reductase / trans-2-enoyl-CoA reductase: 108722452.
Step 9: Hexanoyl-CoA + Acetyl-CoA <=> 3-Oxooctanoyl-CoA. Reaction R04747 (yip2, Mtpbeta), as in step 20 of reaction sequence 1.
Step 10: 3-Oxooctanoyl-CoA <=> (S)-3-Hydroxyoctanoyl-CoA. Reaction R04745 (Mtpalpha), as in step 19 of reaction sequence 1.
Step 11: (S)-3-Hydroxyoctanoyl-CoA <=> trans-Oct-2-enoyl-CoA. Reaction R04746 (Echs1, Mtpalpha), as in step 18 of reaction sequence 1.
Step 12: trans-Oct-2-enoyl-CoA => Octanoyl-CoA. Octanoyl-CoA + NADP+ <=> trans-Oct-2-enoyl-CoA + NADPH + H+ (R03776, EC 1.3.1.38). Catalysed by mitochondrial enoyl-[acyl-carrier protein] reductase / trans-2-enoyl-CoA reductase: 108722452.
Step 13: Octanoyl-CoA + Acetyl-CoA <=> 3-Oxodecanoyl-CoA. Reaction R03778 (yip2, Mtpbeta), as in step 16 of reaction sequence 1.
Step 14: 3-Oxodecanoyl-CoA <=> (S)-Hydroxydecanoyl-CoA. Reaction R04743 (Mtpalpha), as in step 15 of reaction sequence 1.
Step 15: (S)-Hydroxydecanoyl-CoA <=> trans-Dec-2-enoyl-CoA. Reaction R04744 (Echs1, Mtpalpha), as in step 14 of reaction sequence 1.
Step 16: trans-Dec-2-enoyl-CoA => Decanoyl-CoA. Decanoyl-CoA + NADP+ <=> trans-Dec-2-enoyl-CoA + NADPH + H+ (R04753, EC 1.3.1.38). Catalysed by mitochondrial enoyl-[acyl-carrier protein] reductase / trans-2-enoyl-CoA reductase: 108722452.
Step 17: Decanoyl-CoA + Acetyl-CoA <=> 3-Oxododecanoyl-CoA. Reaction R04742 (yip2, Mtpbeta), as in step 12 of reaction sequence 1.
Step 18: 3-Oxododecanoyl-CoA <=> (S)-3-Hydroxydodecanoyl-CoA. Reaction R04741 (Mtpalpha), as in step 11 of reaction sequence 1.
Step 19: (S)-3-Hydroxydodecanoyl-CoA <=> 2-trans-Dodecenoyl-CoA. Reaction R04170 (Echs1, Mtpalpha), as in step 10 of reaction sequence 1.
Step 20: 2-trans-Dodecenoyl-CoA => Lauroyl-CoA. Lauroyl-CoA + NADP+ <=> 2-trans-Dodecenoyl-CoA + NADPH + H+ (R03856, EC 1.3.1.38). Catalysed by mitochondrial enoyl-[acyl-carrier protein] reductase / trans-2-enoyl-CoA reductase: 108722452.
Step 21: Lauroyl-CoA + Acetyl-CoA <=> 3-Oxotetradecanoyl-CoA. Reaction R03858 (yip2, Mtpbeta), as in step 8 of reaction sequence 1.
Step 22: 3-Oxotetradecanoyl-CoA <=> (S)-3-Hydroxytetradecanoyl-CoA. Reaction R04739 (Mtpalpha), as in step 7 of reaction sequence 1.
Step 23: (S)-3-Hydroxytetradecanoyl-CoA <=> trans-Tetradec-2-enoyl-CoA. Reaction R04740 (Echs1, Mtpalpha), as in step 6 of reaction sequence 1.
Step 24: trans-Tetradec-2-enoyl-CoA => Tetradecanoyl-CoA. Tetradecanoyl-CoA + NADP+ <=> trans-Tetradec-2-enoyl-CoA + NADPH + H+ (R03989, EC 1.3.1.38). Catalysed by mitochondrial enoyl-[acyl-carrier protein] reductase / trans-2-enoyl-CoA reductase: 108722452.
Step 25: Tetradecanoyl-CoA + Acetyl-CoA <=> 3-Oxopalmitoyl-CoA. Reaction R03991 (yip2, Mtpbeta), as in step 4 of reaction sequence 1.
Step 26: 3-Oxopalmitoyl-CoA <=> (S)-3-Hydroxyhexadecanoyl-CoA. Reaction R04737 (Mtpalpha), as in step 3 of reaction sequence 1.
Step 27: (S)-3-Hydroxyhexadecanoyl-CoA <=> trans-Hexadec-2-enoyl-CoA. Reaction R04738 (Echs1, Mtpalpha), as in step 2 of reaction sequence 1.
Step 28: trans-Hexadec-2-enoyl-CoA => Palmitoyl-CoA. Palmitoyl-CoA + NADP+ <=> trans-Hexadec-2-enoyl-CoA + NADPH + H+ (R01278, EC 1.3.1.38). Catalysed by mitochondrial enoyl-[acyl-carrier protein] reductase / trans-2-enoyl-CoA reductase: 108722452.

## Reaction sequence 3 (genes listed for only part of it)
Step 1: Acetyl-[acyl-carrier protein] + Malonyl-[acyl-carrier protein] => Acetoacetyl-[acp]. Acetyl-[acyl-carrier protein] + Malonyl-[acyl-carrier protein] <=> Acetoacetyl-[acp] + CO2 + Acyl-carrier protein (R04355, EC 2.3.1.179). Catalysed by 3-oxoacyl-[acyl-carrier-protein] synthase II: 108720830.
Step 2: Acetoacetyl-[acp] => (3R)-3-Hydroxybutanoyl-[acyl-carrier protein]. Reaction R04533.
Step 3: (3R)-3-Hydroxybutanoyl-[acyl-carrier protein] => But-2-enoyl-[acyl-carrier protein]. Reaction R04428.
Step 4: But-2-enoyl-[acyl-carrier protein] => Butyryl-[acp]. Butyryl-[acp] + NADP+ <=> But-2-enoyl-[acyl-carrier protein] + NADPH + H+ (R04430, EC 1.3.1.-). Catalysed by mitochondrial enoyl-[acyl-carrier protein] reductase / trans-2-enoyl-CoA reductase: 108722452.
Step 5: Butyryl-[acp] + Malonyl-[acyl-carrier protein] => 3-Oxohexanoyl-[acp]. Butyryl-[acp] + Malonyl-[acyl-carrier protein] <=> 3-Oxohexanoyl-[acp] + CO2 + Acyl-carrier protein (R04952, EC 2.3.1.179). Catalysed by 3-oxoacyl-[acyl-carrier-protein] synthase II: 108720830.
Step 6: 3-Oxohexanoyl-[acp] => (3R)-3-Hydroxyhexanoyl-[acyl-carrier protein]. Reaction R04953.
Step 7: (3R)-3-Hydroxyhexanoyl-[acyl-carrier protein] => trans-Hex-2-enoyl-[acp]. Reaction R04954.
Step 8: trans-Hex-2-enoyl-[acp] => Hexanoyl-[acp]. Hexanoyl-[acp] + NADP+ <=> trans-Hex-2-enoyl-[acp] + NADPH + H+ (R04956, EC 1.3.1.-). Catalysed by mitochondrial enoyl-[acyl-carrier protein] reductase / trans-2-enoyl-CoA reductase: 108722452.
Step 9: Hexanoyl-[acp] + Malonyl-[acyl-carrier protein] => 3-Oxooctanoyl-[acp]. Hexanoyl-[acp] + Malonyl-[acyl-carrier protein] <=> 3-Oxooctanoyl-[acp] + CO2 + Acyl-carrier protein (R04957, EC 2.3.1.179). Catalysed by 3-oxoacyl-[acyl-carrier-protein] synthase II: 108720830.
Step 10: 3-Oxooctanoyl-[acp] => (3R)-3-Hydroxyoctanoyl-[acyl-carrier protein]. Reaction R04536.
Step 11: (3R)-3-Hydroxyoctanoyl-[acyl-carrier protein] => trans-Oct-2-enoyl-[acp]. Reaction R04537.
Step 12: trans-Oct-2-enoyl-[acp] => Octanoyl-[acp]. Octanoyl-[acp] + NADP+ <=> trans-Oct-2-enoyl-[acp] + NADPH + H+ (R04959, EC 1.3.1.-). Catalysed by mitochondrial enoyl-[acyl-carrier protein] reductase / trans-2-enoyl-CoA reductase: 108722452.
Step 13: Octanoyl-[acp] + Malonyl-[acyl-carrier protein] => 3-Oxodecanoyl-[acp]. Octanoyl-[acp] + Malonyl-[acyl-carrier protein] <=> 3-Oxodecanoyl-[acp] + CO2 + Acyl-carrier protein (R04960, EC 2.3.1.179). Catalysed by 3-oxoacyl-[acyl-carrier-protein] synthase II: 108720830.
Step 14: 3-Oxodecanoyl-[acp] => (3R)-3-Hydroxydecanoyl-[acyl-carrier protein]. Reaction R04534.
Step 15: (3R)-3-Hydroxydecanoyl-[acyl-carrier protein] => trans-Dec-2-enoyl-[acp]. Reaction R04535.
Step 16: trans-Dec-2-enoyl-[acp] => Decanoyl-[acp]. Decanoyl-[acp] + NADP+ <=> trans-Dec-2-enoyl-[acp] + NADPH + H+ (R04962, EC 1.3.1.-). Catalysed by mitochondrial enoyl-[acyl-carrier protein] reductase / trans-2-enoyl-CoA reductase: 108722452.
Step 17: Decanoyl-[acp] + Malonyl-[acyl-carrier protein] => 3-Oxododecanoyl-[acp]. Decanoyl-[acp] + Malonyl-[acyl-carrier protein] <=> 3-Oxododecanoyl-[acp] + CO2 + Acyl-carrier protein (R04963, EC 2.3.1.179). Catalysed by 3-oxoacyl-[acyl-carrier-protein] synthase II: 108720830.
Step 18: 3-Oxododecanoyl-[acp] => (3R)-3-Hydroxydodecanoyl-[acyl-carrier protein]. Reaction R04964.
Step 19: (3R)-3-Hydroxydodecanoyl-[acyl-carrier protein] => trans-Dodec-2-enoyl-[acp]. Reaction R04965.
Step 20: trans-Dodec-2-enoyl-[acp] => Dodecanoyl-[acyl-carrier protein]. Dodecanoyl-[acyl-carrier protein] + NADP+ <=> trans-Dodec-2-enoyl-[acp] + NADPH + H+ (R04725, EC 1.3.1.-). Catalysed by mitochondrial enoyl-[acyl-carrier protein] reductase / trans-2-enoyl-CoA reductase: 108722452.
Step 21: Dodecanoyl-[acyl-carrier protein] + Malonyl-[acyl-carrier protein] => 3-Oxotetradecanoyl-[acp]. Dodecanoyl-[acyl-carrier protein] + Malonyl-[acyl-carrier protein] <=> 3-Oxotetradecanoyl-[acp] + CO2 + Acyl-carrier protein (R04726, EC 2.3.1.179). Catalysed by 3-oxoacyl-[acyl-carrier-protein] synthase II: 108720830.
Step 22: 3-Oxotetradecanoyl-[acp] => (3R)-3-Hydroxytetradecanoyl-[acyl-carrier protein]. Reaction R04566.
Step 23: (3R)-3-Hydroxytetradecanoyl-[acyl-carrier protein] => trans-Tetradec-2-enoyl-[acp]. Reaction R04568.
Step 24: trans-Tetradec-2-enoyl-[acp] => Tetradecanoyl-[acp]. Tetradecanoyl-[acp] + NADP+ <=> trans-Tetradec-2-enoyl-[acp] + NADPH + H+ (R04967, EC 1.3.1.-). Catalysed by mitochondrial enoyl-[acyl-carrier protein] reductase / trans-2-enoyl-CoA reductase: 108722452.
Step 25: Tetradecanoyl-[acp] + Malonyl-[acyl-carrier protein] => 3-Oxohexadecanoyl-[acp]. Tetradecanoyl-[acp] + Malonyl-[acyl-carrier protein] <=> 3-Oxohexadecanoyl-[acp] + CO2 + Acyl-carrier protein (R04968, EC 2.3.1.179). Catalysed by 3-oxoacyl-[acyl-carrier-protein] synthase II: 108720830.
Step 26: 3-Oxohexadecanoyl-[acp] => (3R)-3-Hydroxypalmitoyl-[acyl-carrier protein]. Reaction R04543.
Step 27: (3R)-3-Hydroxypalmitoyl-[acyl-carrier protein] => trans-Hexadec-2-enoyl-[acp]. Reaction R04544.
Step 28: trans-Hexadec-2-enoyl-[acp] => Hexadecanoyl-[acp]. Hexadecanoyl-[acp] + NADP+ <=> trans-Hexadec-2-enoyl-[acp] + NADPH + H+ (R04970, EC 1.3.1.-). Catalysed by mitochondrial enoyl-[acyl-carrier protein] reductase / trans-2-enoyl-CoA reductase: 108722452.

## Reaction sequence 4 (genes listed for only part of it)
Step 1: (6Z,9Z,12Z,15Z,18Z,21Z)-Tetracosahexaenoyl-CoA => (2E,6Z,9Z,12Z,15Z,18Z,21Z)-Tetracosaheptaenoyl-CoA. Reaction R07934.
Step 2: (2E,6Z,9Z,12Z,15Z,18Z,21Z)-Tetracosaheptaenoyl-CoA => (3R,6Z,9Z,12Z,15Z,18Z,21Z)-3-Hydroxytetracosahexaenoyl-CoA. (3R,6Z,9Z,12Z,15Z,18Z,21Z)-3-Hydroxytetracosahexaenoyl-CoA <=> (2E,6Z,9Z,12Z,15Z,18Z,21Z)-Tetracosaheptaenoyl-CoA + H2O (R07935, EC 4.2.1.119). Catalysed by (3R)-3-hydroxyacyl-CoA dehydrogenase / 3a,7a,12a-trihydroxy-5b-cholest-24-enoyl-CoA hydratase / enoyl-CoA hydratase 2: Mfe2 (108727089).
Step 3: (3R,6Z,9Z,12Z,15Z,18Z,21Z)-3-Hydroxytetracosahexaenoyl-CoA => (6Z,9Z,12Z,15Z,18Z,21Z)-3-Oxotetracosahexaenoyl-CoA. (3R,6Z,9Z,12Z,15Z,18Z,21Z)-3-Hydroxytetracosahexaenoyl-CoA + NAD+ <=> (6Z,9Z,12Z,15Z,18Z,21Z)-3-Oxotetracosahexaenoyl-CoA + NADH + H+ (R07936, EC 1.1.1.-). Catalysed by (3R)-3-hydroxyacyl-CoA dehydrogenase / 3a,7a,12a-trihydroxy-5b-cholest-24-enoyl-CoA hydratase / enoyl-CoA hydratase 2: Mfe2.
Step 4: (6Z,9Z,12Z,15Z,18Z,21Z)-3-Oxotetracosahexaenoyl-CoA => (4Z,7Z,10Z,13Z,16Z,19Z)-Docosahexaenoyl-CoA. (4Z,7Z,10Z,13Z,16Z,19Z)-Docosahexaenoyl-CoA + Acetyl-CoA <=> CoA + (6Z,9Z,12Z,15Z,18Z,21Z)-3-Oxotetracosahexaenoyl-CoA (R07937, EC 2.3.1.176). Catalysed by sterol carrier protein 2: ScpX (108730408).
Step 5: New starting compound: (6Z,9Z,12Z,15Z,18Z)-Tetracosapentaenoyl-CoA => (2E,6Z,9Z,12Z,15Z,18Z)-Tetracosahexaenoyl-CoA. Reaction R07950.
Step 6: (2E,6Z,9Z,12Z,15Z,18Z)-Tetracosahexaenoyl-CoA => (3R,6Z,9Z,12Z,15Z,18Z)-3-Hydroxytetracosapentaenoyl-CoA. (3R,6Z,9Z,12Z,15Z,18Z)-3-Hydroxytetracosapentaenoyl-CoA <=> (2E,6Z,9Z,12Z,15Z,18Z)-Tetracosahexaenoyl-CoA + H2O (R07951, EC 4.2.1.119). Catalysed by (3R)-3-hydroxyacyl-CoA dehydrogenase / 3a,7a,12a-trihydroxy-5b-cholest-24-enoyl-CoA hydratase / enoyl-CoA hydratase 2: Mfe2.
Step 7: (3R,6Z,9Z,12Z,15Z,18Z)-3-Hydroxytetracosapentaenoyl-CoA => (6Z,9Z,12Z,15Z,18Z)-3-Oxotetracosapentaenoyl-CoA. (3R,6Z,9Z,12Z,15Z,18Z)-3-Hydroxytetracosapentaenoyl-CoA + NAD+ <=> (6Z,9Z,12Z,15Z,18Z)-3-Oxotetracosapentaenoyl-CoA + NADH + H+ (R07952, EC 1.1.1.-). Catalysed by (3R)-3-hydroxyacyl-CoA dehydrogenase / 3a,7a,12a-trihydroxy-5b-cholest-24-enoyl-CoA hydratase / enoyl-CoA hydratase 2: Mfe2.
Step 8: (6Z,9Z,12Z,15Z,18Z)-3-Oxotetracosapentaenoyl-CoA => (4Z,7Z,10Z,13Z,16Z)-Docosapentaenoyl-CoA. (4Z,7Z,10Z,13Z,16Z)-Docosapentaenoyl-CoA + Acetyl-CoA <=> CoA + (6Z,9Z,12Z,15Z,18Z)-3-Oxotetracosapentaenoyl-CoA (R07953, EC 2.3.1.176). Catalysed by sterol carrier protein 2: ScpX.

## Reaction sequence 5 (genes listed for only part of it)
Step 1: Acetyl-CoA => Malonyl-CoA. ATP + Acetyl-CoA + HCO3- <=> ADP + Orthophosphate + Malonyl-CoA (R00742, EC 6.4.1.2). Catalysed by acetyl-CoA carboxylase / biotin carboxylase 1: ACC (108731316).
Step 2: Malonyl-CoA => Malonyl-[acyl-carrier protein]. Malonyl-CoA + Acyl-carrier protein <=> CoA + Malonyl-[acyl-carrier protein] (R01626, EC 2.3.1.39). Catalysed by [acyl-carrier-protein] S-malonyltransferase: beg (108730536).
Step 3: From the substrate of step 1: Acetyl-CoA => Acetyl-[acyl-carrier protein]. Reaction R01624.
Step 4: Acetyl-[acyl-carrier protein] + Malonyl-[acyl-carrier protein] => Acetoacetyl-[acp]. Reaction R04355 (108720830), as in step 1 of reaction sequence 3.

## Further reactions
Hexadecanoic acid => Palmitoyl-CoA. ATP + Hexadecanoic acid + CoA <=> AMP + Palmitoyl-CoA + Diphosphate (R01280, EC 6.2.1.3). Catalysed by long-chain-fatty-acid---CoA ligase: Acsl (108728337), 108729782; long-chain-fatty-acid---CoA ligase: 108731673, 108731674.
Hexadecanoyl-[acp] => 3-Oxostearoyl-[acp]. Hexadecanoyl-[acp] + Malonyl-[acyl-carrier protein] <=> 3-Oxostearoyl-[acp] + Acyl-carrier protein + CO2 (R07762, EC 2.3.1.179, 2.3.1.199). Catalysed by 3-oxoacyl-[acyl-carrier-protein] synthase II: 108720830; elongation of very long chain fatty acids protein 6: 108726687.
Palmitoyl-CoA => Hexadecanoic acid. Palmitoyl-CoA + H2O <=> CoA + Hexadecanoic acid (R01274, EC 3.1.2.22). Catalysed by palmitoyl-protein thioesterase: Ppt1 (108721034), Ppt2 (108724809).
Palmitoyl-CoA => 3-Oxostearoyl-CoA. Malonyl-CoA + Palmitoyl-CoA <=> 3-Oxostearoyl-CoA + CoA + CO2 (R07758, EC 2.3.1.199). Catalysed by elongation of very long chain fatty acids protein 6: 108726687.
3-Oxostearoyl-CoA => 3-Hydroxyoctadecanoyl-CoA. 3-Oxostearoyl-CoA + NADPH + H+ <=> 3-Hydroxyoctadecanoyl-CoA + NADP+ (R07759, EC 1.1.1.330). Catalysed by 17beta-estradiol 17-dehydrogenase / very-long-chain 3-oxoacyl-CoA reductase: 108730062.
3-Hydroxyoctadecanoyl-CoA => (2E)-Octadecenoyl-CoA. 3-Hydroxyoctadecanoyl-CoA <=> (2E)-Octadecenoyl-CoA + H2O (R07760, EC 4.2.1.134). Catalysed by very-long-chain (3R)-3-hydroxyacyl-CoA dehydratase: Hacd1 (108720399), Hacd2 (108722225).
(2E)-Octadecenoyl-CoA => Stearoyl-CoA. (2E)-Octadecenoyl-CoA + NADPH + H+ <=> Stearoyl-CoA + NADP+ (R07761, EC 1.3.1.93). Catalysed by very-long-chain enoyl-CoA reductase: 108721252.
L-Palmitoylcarnitine => Palmitoyl-CoA. Palmitoyl-CoA + L-Carnitine <=> CoA + L-Palmitoylcarnitine (R01923, EC 2.3.1.21). Catalysed by carnitine O-palmitoyltransferase 1, liver isoform: whd (108731247); carnitine O-palmitoyltransferase 2: CPT2 (108723227).

## Other genes on the map
108730848: elongation of very long chain fatty acids protein 4 [K10249; EC 2.3.1.199]
108720726: 17beta-estradiol 17-dehydrogenase / 3alpha(17beta)-hydroxysteroid dehydrogenase (NAD+) / 3-oxoacyl-[acyl-carrier protein] reductase alpha subunit [K13370; EC 1.1.1.62, 1.1.1.239]

The pathway described above: Fatty acid metabolism - Mycetomoellerius zeteki
KEGG pathway mzt01212
Class: Pathway map

## Modules complete in this genome
beta-Oxidation, acyl-CoA synthesis (M00086)
Fatty acid elongation in endoplasmic reticulum (M00415)
Fatty acid biosynthesis, elongation (M00083)
Fatty acid elongation in mitochondria (M00085)
beta-Oxidation (M00087)
